Arnold2014_fum2_Cntl_Loopless_Cyclic (HAHerrmann/FluxSamplingCol0Fum2): gluconeogenesis, glycolysis
Organism: Arabidopsis thaliana
4 reactions and 12 genes.

- Phosphoenolpyruvate + H2O, water <=> 2-Phosphoglycerate in the cytosol. Enolase (EC 4.2.1.11), encoded by 2*(ENOC [AT2G29560] or LOS2 [AT2G36530]).
- 2-Phosphoglycerate <=> 3-Phosphoglycerate in the cytosol. PGA mutase (EC 5.4.2.1), encoded by AT5G04120 or AT3G50520 or iPGAM1 [AT1G09780] or iPGAM2 [AT3G08590].
- 3-Phosphoglycerate + ATP <=> 3-Phospho-D-glyceroyl phosphate + ADP in the cytosol. PGA kinase (EC 2.7.2.3), encoded by PGK1 [AT3G12780] or PGK [AT1G79550].
- Glyceraldehyde 3-phosphate + Orthophosphate + NAD+ <=> 3-Phospho-D-glyceroyl phosphate + NADH in the cytosol. GAP dehydrogenase (EC 1.2.1.12), encoded by 4*(GAPC1 [AT3G04120] or GAPC2 [AT1G13440]).